Pathway: Degradation of flavonoids - Alpha proteobacterium HIMB59
KEGG pathway apc00946
Organism: Alpha proteobacterium HIMB59 (Prokaryotes > Bacteria > Alphaproteobacteria > unclassified Pelagibacteraceae)
Derived from the reference map by orthology, which does not show that the pathway is active here.
Class: Metabolism > Biosynthesis of other secondary metabolites

[Reactions]
- Daidzin => Daidzein. Daidzin + H2O <=> Daidzein + beta-D-Glucose (R13051, EC 3.2.1.21). Catalysed by beta-glucosidase: HIMB59_00005470.
- Genistin => Genistein. Genistin + H2O <=> Genistein + beta-D-Glucose (R13052, EC 3.2.1.21). Catalysed by beta-glucosidase: HIMB59_00005470.
- Isoquercitrin => Quercetin. Isoquercitrin + H2O <=> Quercetin + beta-D-Glucose (R13065, EC 3.2.1.21). Catalysed by beta-glucosidase: HIMB59_00005470.
- Naringenin 7-O-beta-D-glucoside => Naringenin. Naringenin 7-O-beta-D-glucoside + H2O <=> Naringenin + beta-D-Glucose (R13081, EC 3.2.1.21). Catalysed by beta-glucosidase: HIMB59_00005470.
